A KEGG organism pathway
Organism: Oscillibacter valericigenes (Prokaryotes > Bacteria > Clostridia > Oscillibacter)
The steps and any description are KEGG's general ones. This genome's genes are matched to them by orthology.

Reaction sequence 1 (genes listed for only part of it)
1. AMP => IMP. Reaction R00181. No gene is listed for this step.
2. IMP => Inosine. IMP + H2O <=> Inosine + Orthophosphate (R01126, EC 3.1.3.5). Catalysed by 5'-nucleotidase: nagD (OBV_04120); 5'-nucleotidase / UDP-sugar diphosphatase: OBV_26790.
3. From the substrate of step 1: AMP => Adenosine. AMP + H2O <=> Adenosine + Orthophosphate (R00183, EC 3.1.3.5). Catalysed by 5'-nucleotidase: nagD; 5'-nucleotidase / UDP-sugar diphosphatase: OBV_26790.
4. Adenosine => Inosine. Adenosine + H2O <=> Inosine + Ammonia (R01560, EC 3.5.4.4). Catalysed by purine-nucleoside/S-methyl-5'-thioadenosine phosphorylase / adenosine deaminase: OBV_13860.
5. Inosine <=> Hypoxanthine. Inosine + Orthophosphate <=> Hypoxanthine + alpha-D-Ribose 1-phosphate (R01863, EC 2.4.2.1). Catalysed by purine-nucleoside phosphorylase: deoD (OBV_35900), deoD (OBV_37640); purine-nucleoside/S-methyl-5'-thioadenosine phosphorylase / adenosine deaminase: OBV_13860.
6. Hypoxanthine => Xanthine. Hypoxanthine + NAD+ + H2O <=> Xanthine + NADH + H+ (R01768, EC 1.17.1.4). Catalysed by xanthine dehydrogenase molybdenum-binding subunit: xdhA (OBV_17260); xanthine dehydrogenase FAD-binding subunit: OBV_12070, xdhB (OBV_17270); xanthine dehydrogenase iron-sulfur-binding subunit: xdhC (OBV_17280).
7. Xanthine => Urate. Xanthine + NAD+ + H2O <=> Urate + NADH + H+ (R02103, EC 1.17.1.4). Catalysed by xanthine dehydrogenase molybdenum-binding subunit: xdhA; xanthine dehydrogenase FAD-binding subunit: OBV_12070, xdhB; xanthine dehydrogenase iron-sulfur-binding subunit: xdhC.

Reaction sequence 2
1. GMP => Guanosine. GMP + H2O <=> Guanosine + Orthophosphate (R01227, EC 3.1.3.5). Catalysed by 5'-nucleotidase: nagD; 5'-nucleotidase / UDP-sugar diphosphatase: OBV_26790.
2. Guanosine <=> Guanine. Guanosine + Orthophosphate <=> Guanine + alpha-D-Ribose 1-phosphate (R02147, EC 2.4.2.1). Catalysed by purine-nucleoside phosphorylase: deoD; purine-nucleoside/S-methyl-5'-thioadenosine phosphorylase / adenosine deaminase: OBV_13860.
3. Guanine => Xanthine. Guanine + H2O <=> Xanthine + Ammonia (R01676, EC 3.5.4.3). Catalysed by guanine deaminase: OBV_45420.
4. Xanthine => Urate. Reaction R02103 (xdhA, OBV_12070, xdhB, xdhC), as in step 7 of reaction sequence 1.

Reaction sequence 3 (genes listed for only part of it)
1. IMP => Xanthosine 5'-phosphate. IMP + NAD+ + H2O <=> Xanthosine 5'-phosphate + NADH + H+ (R01130, EC 1.1.1.205). Catalysed by IMP dehydrogenase: guaB (OBV_06470).
2. Xanthosine 5'-phosphate => GMP. ATP + Xanthosine 5'-phosphate + Ammonia <=> AMP + Diphosphate + GMP (R01230, EC 6.3.5.2). Catalysed by GMP synthase (glutamine-hydrolysing): guaA (OBV_04490). Alternatively: ATP + Xanthosine 5'-phosphate + L-Glutamine + H2O <=> AMP + Diphosphate + GMP + L-Glutamate (R01231, EC 6.3.5.2). Catalysed by GMP synthase (glutamine-hydrolysing): guaA.
3. GMP <=> GDP. ATP + GMP <=> ADP + GDP (R00332, EC 2.7.4.8). Catalysed by guanylate kinase: gmk (OBV_23270).
4. GDP <=> GTP. Reaction R00330. No gene is listed for this step.

Reaction sequence 4 (genes listed for only part of it)
1. IMP => N6-(1,2-Dicarboxyethyl)-AMP. GTP + IMP + L-Aspartate <=> GDP + Orthophosphate + N6-(1,2-Dicarboxyethyl)-AMP (R01135, EC 6.3.4.4). Catalysed by adenylosuccinate synthase: purA (OBV_37720).
2. N6-(1,2-Dicarboxyethyl)-AMP => AMP. N6-(1,2-Dicarboxyethyl)-AMP <=> Fumarate + AMP (R01083, EC 4.3.2.2). Catalysed by adenylosuccinate lyase: purB (OBV_37740).
3. AMP <=> ADP. ATP + AMP <=> 2 ADP (R00127, EC 2.7.4.3). Catalysed by adenylate kinase: adk (OBV_09930).
4. ADP <=> ATP. Reaction R00331. No gene is listed for this step.

Reaction sequence 5 (genes listed for only part of it)
1. UMP <=> UDP. ATP + UMP <=> ADP + UDP (R00158, EC 2.7.4.22). Catalysed by uridylate kinase: pyrH (OBV_19380).
2. UDP <=> UTP. Reaction R00156. No gene is listed for this step.
3. UTP => CTP. ATP + UTP + Ammonia <=> ADP + Orthophosphate + CTP (R00571, EC 6.3.4.2). Catalysed by CTP synthase: pyrG (OBV_01430). Alternatively: ATP + UTP + L-Glutamine + H2O <=> ADP + Orthophosphate + CTP + L-Glutamate (R00573, EC 6.3.4.2). Catalysed by CTP synthase: pyrG.
4. CTP <=> CDP. Reaction R00570. No gene is listed for this step.

Further reactions
* dUTP => dUMP. dUTP + H2O <=> dUMP + Diphosphate (R02100, EC 3.6.1.23). Catalysed by dUTP diphosphatase: dut (OBV_46300).
* dUMP => dTMP. dUMP + 5,10-Methylenetetrahydrofolate <=> Dihydrofolate + dTMP (R02101, EC 2.1.1.45). Catalysed by thymidylate synthase: thyA (OBV_13640).
* Adenine => Hypoxanthine. Adenine + H2O <=> Hypoxanthine + Ammonia (R01244, EC 3.5.4.2). Catalysed by adenine deaminase: ade (OBV_33720).
* Hypoxanthine => IMP. IMP + Diphosphate <=> Hypoxanthine + 5-Phospho-alpha-D-ribose 1-diphosphate (R01132, EC 2.4.2.8). Catalysed by hypoxanthine phosphoribosyltransferase: hpt (OBV_36940).
* dGMP => Deoxyguanosine. dGMP + H2O <=> Deoxyguanosine + Orthophosphate (R01968, EC 3.1.3.5, 3.1.3.89). Catalysed by 5'-nucleotidase: nagD; 5'-deoxynucleotidase: OBV_39970; 5'-nucleotidase / UDP-sugar diphosphatase: OBV_26790.
* Deoxyguanosine <=> Guanine. Deoxyguanosine + Orthophosphate <=> Guanine + 2-Deoxy-D-ribose 1-phosphate (R01969, EC 2.4.2.1). Catalysed by purine-nucleoside phosphorylase: deoD.
* Guanine => GMP. GMP + Diphosphate <=> Guanine + 5-Phospho-alpha-D-ribose 1-diphosphate (R01229, EC 2.4.2.22, 2.4.2.8). Catalysed by hypoxanthine phosphoribosyltransferase: hpt; xanthine phosphoribosyltransferase: xpt (OBV_04500).
* dGMP <=> dGDP. ATP + dGMP <=> ADP + dGDP (R02090, EC 2.7.4.8). Catalysed by guanylate kinase: gmk.
* Uracil => UMP. UMP + Diphosphate <=> Uracil + 5-Phospho-alpha-D-ribose 1-diphosphate (R00966, EC 2.4.2.9). Catalysed by uracil phosphoribosyltransferase: upp (OBV_29530).
* UMP => Uridine. UMP + H2O <=> Uridine + Orthophosphate (R00963, EC 3.1.3.5). Catalysed by 5'-nucleotidase: nagD; 5'-nucleotidase / UDP-sugar diphosphatase: OBV_26790.
* Uridine => UMP. ATP + Uridine <=> ADP + UMP (R00964, EC 2.7.1.48). Catalysed by uridine kinase: OBV_02730, udk (OBV_13450).
* Uridine => UMP. GTP + Uridine <=> GDP + UMP (R00968, EC 2.7.1.48). Catalysed by uridine kinase: OBV_02730, udk.
* Uridine => Uracil. Uridine + H2O <=> Uracil + D-Ribose (R01080, EC 3.2.2.8). Catalysed by ribosylpyrimidine nucleosidase: rihB (OBV_11660).
* Uridine <=> Uracil. Uridine + Orthophosphate <=> Uracil + alpha-D-Ribose 1-phosphate (R01876, EC 2.4.2.3). Catalysed by uridine phosphorylase: udp (OBV_06750).
* CMP => Cytidine. CMP + H2O <=> Cytidine + Orthophosphate (R00511, EC 3.1.3.5). Catalysed by 5'-nucleotidase: nagD; 5'-nucleotidase / UDP-sugar diphosphatase: OBV_26790.
* Cytidine => CMP. ATP + Cytidine <=> ADP + CMP (R00513, EC 2.7.1.48). Catalysed by uridine kinase: OBV_02730, udk.
* CMP <=> CDP. ATP + CMP <=> ADP + CDP (R00512, EC 2.7.4.25). Catalysed by CMP/dCMP kinase: OBV_17290, cmk (OBV_23450).
* Cytidine => CMP. GTP + Cytidine <=> GDP + CMP (R00517, EC 2.7.1.48). Catalysed by uridine kinase: OBV_02730, udk.
* Cytidine => Uridine. Cytidine + H2O <=> Uridine + Ammonia (R01878, EC 3.5.4.5). Catalysed by cytidine deaminase: cdd (OBV_06130).
* Cytidine => Cytosine. Cytidine + H2O <=> Cytosine + D-Ribose (R02137, EC 3.2.2.8). Catalysed by ribosylpyrimidine nucleosidase: rihB.
* dCMP => dUMP. dCMP + H2O <=> dUMP + Ammonia (R01663, EC 3.5.4.12). Catalysed by dCMP deaminase: OBV_35660.
* dUMP => Deoxyuridine. dUMP + H2O <=> Deoxyuridine + Orthophosphate (R02102, EC 3.1.3.5, 3.1.3.89). Catalysed by 5'-nucleotidase: nagD; 5'-deoxynucleotidase: OBV_39970; 5'-nucleotidase / UDP-sugar diphosphatase: OBV_26790.
* Deoxyuridine => dUMP. ATP + Deoxyuridine <=> ADP + dUMP (R02099, EC 2.7.1.21). Catalysed by thymidine kinase: tdk (OBV_37130).
* dCMP => Deoxycytidine. dCMP + H2O <=> Deoxycytidine + Orthophosphate (R01664, EC 3.1.3.5, 3.1.3.89). Catalysed by 5'-nucleotidase: nagD; 5'-deoxynucleotidase: OBV_39970; 5'-nucleotidase / UDP-sugar diphosphatase: OBV_26790.
* dCMP <=> dCDP. ATP + dCMP <=> ADP + dCDP (R01665, EC 2.7.4.25). Catalysed by CMP/dCMP kinase: OBV_17290, cmk.
* Deoxycytidine => Deoxyuridine. Deoxycytidine + H2O <=> Deoxyuridine + Ammonia (R02485, EC 3.5.4.5). Catalysed by cytidine deaminase: cdd.
* dTMP => Thymidine. dTMP + H2O <=> Thymidine + Orthophosphate (R01569, EC 3.1.3.5, 3.1.3.89). Catalysed by 5'-nucleotidase: nagD; 5'-deoxynucleotidase: OBV_39970; 5'-nucleotidase / UDP-sugar diphosphatase: OBV_26790.
* Thymidine => dTMP. ATP + Thymidine <=> ADP + dTMP (R01567, EC 2.7.1.21). Catalysed by thymidine kinase: tdk.
* dTTP => dTMP. dTTP + H2O <=> dTMP + Diphosphate (R11323, EC 3.6.1.9, 3.6.1.-). Catalysed by nucleoside triphosphate diphosphatase: OBV_02700; nucleoside triphosphate pyrophosphatase: OBV_46310.
* Adenosine <=> Adenine. Adenosine + Orthophosphate <=> Adenine + alpha-D-Ribose 1-phosphate (R01561, EC 2.4.2.1). Catalysed by purine-nucleoside phosphorylase: deoD; purine-nucleoside/S-methyl-5'-thioadenosine phosphorylase / adenosine deaminase: OBV_13860.
* Xanthine => Xanthosine 5'-phosphate. Xanthosine 5'-phosphate + Diphosphate <=> Xanthine + 5-Phospho-alpha-D-ribose 1-diphosphate (R02142, EC 2.4.2.22, 2.4.2.8). Catalysed by hypoxanthine phosphoribosyltransferase: hpt; xanthine phosphoribosyltransferase: xpt.
* Xanthosine 5'-phosphate => Xanthosine. Xanthosine 5'-phosphate + H2O <=> Xanthosine + Orthophosphate (R02719, EC 3.1.3.5). Catalysed by 5'-nucleotidase: nagD; 5'-nucleotidase / UDP-sugar diphosphatase: OBV_26790.
* Xanthosine <=> Xanthine. Xanthosine + Orthophosphate <=> Xanthine + alpha-D-Ribose 1-phosphate (R02297, EC 2.4.2.1). Catalysed by purine-nucleoside phosphorylase: deoD.
* ATP => ADP. ATP + H2O <=> ADP + Orthophosphate (R00086, EC 3.6.1.15). Catalysed by nucleoside-triphosphatase: OBV_18660.
* ATP => AMP. ATP + H2O <=> AMP + Diphosphate (R00087, EC 3.6.1.9). Catalysed by nucleoside triphosphate diphosphatase: OBV_02700.
* ATP => dATP. ATP + Formate <=> dATP + CO2 + H2O (R11634, EC 1.1.98.6). Catalysed by ribonucleoside-triphosphate reductase (formate): nrdD (OBV_10490), nrdD (OBV_10610), nrdD (OBV_21600).
* GTP => GMP. GTP + H2O <=> GMP + Diphosphate (R00426, EC 3.6.1.9). Catalysed by nucleoside triphosphate diphosphatase: OBV_02700.
* GTP => dGTP. GTP + Formate <=> dGTP + CO2 + H2O (R11633, EC 1.1.98.6). Catalysed by ribonucleoside-triphosphate reductase (formate): nrdD.
* UTP => UMP. UTP + H2O <=> UMP + Diphosphate (R00662, EC 3.6.1.9, 3.6.1.-). Catalysed by nucleoside triphosphate diphosphatase: OBV_02700; nucleoside triphosphate pyrophosphatase: OBV_46310.
* UTP => dUTP. UTP + Formate <=> dUTP + CO2 + H2O (R11635, EC 1.1.98.6). Catalysed by ribonucleoside-triphosphate reductase (formate): nrdD.
* CTP => CMP. CTP + H2O <=> CMP + Diphosphate (R00515, EC 3.6.1.9, 3.6.1.-). Catalysed by nucleoside triphosphate diphosphatase: OBV_02700; nucleoside triphosphate pyrophosphatase: OBV_46310.
* CTP => dCTP. CTP + Formate <=> dCTP + CO2 + H2O (R11636, EC 1.1.98.6). Catalysed by ribonucleoside-triphosphate reductase (formate): nrdD.
* XTP => Xanthosine 5'-phosphate. XTP + H2O <=> Xanthosine 5'-phosphate + Diphosphate (R02720, EC 3.6.1.66). Catalysed by XTP/dITP diphosphohydrolase: rdgB (OBV_29780).
* dITP => 2'-Deoxyinosine 5'-phosphate. dITP + H2O <=> 2'-Deoxyinosine 5'-phosphate + Diphosphate (R03531, EC 3.6.1.66). Catalysed by XTP/dITP diphosphohydrolase: rdgB.
* 2'-Deoxyinosine 5'-phosphate => Deoxyinosine. 2'-Deoxyinosine 5'-phosphate + H2O <=> Deoxyinosine + Orthophosphate (R12958, EC 3.1.3.5, 3.1.3.89). Catalysed by 5'-nucleotidase: nagD; 5'-deoxynucleotidase: OBV_39970; 5'-nucleotidase / UDP-sugar diphosphatase: OBV_26790.
* Deoxyinosine <=> Hypoxanthine. Deoxyinosine + Orthophosphate <=> Hypoxanthine + 2-Deoxy-D-ribose 1-phosphate (R02748, EC 2.4.2.1). Catalysed by purine-nucleoside phosphorylase: deoD.
* dAMP <=> dADP. ATP + dAMP <=> ADP + dADP (R01547, EC 2.7.4.3). Catalysed by adenylate kinase: adk.
* dAMP => Deoxyadenosine. dAMP + H2O <=> Deoxyadenosine + Orthophosphate (R02088, EC 3.1.3.5, 3.1.3.89). Catalysed by 5'-nucleotidase: nagD; 5'-deoxynucleotidase: OBV_39970; 5'-nucleotidase / UDP-sugar diphosphatase: OBV_26790.
* Deoxyadenosine <=> Adenine. Deoxyadenosine + Orthophosphate <=> Adenine + 2-Deoxy-D-ribose 1-phosphate (R02557, EC 2.4.2.1). Catalysed by purine-nucleoside phosphorylase: deoD.

This pathway is Nucleotide metabolism - Oscillibacter valericigenes.
KEGG pathway ova01232
Class: Pathway map

Modules complete in this genome
* Guanine ribonucleotide degradation, GMP => Urate (M00959)
* Adenine ribonucleotide degradation, AMP => Urate (M00958)
